One subsystem of SRR9221950.asm1 (Gibbons-Lab/2021_microbiome_course_data), a genome-scale metabolic model of an organism or community that the file does not name: 4 reactions and 3 genes.
The model file names no subsystems; reactions are grouped by the subsystem or pathway that their identifiers have in BiGG, VMH, KEGG or MetaCyc, so a group may be only a fragment of its pathway.

reaction | equation | compartment | EC | gene rule | PMID
4 acetamidobutyrate deacetylase | 4 Acetamidobutanoate + H2O => 4-Aminobutanoate + Acetate | cytosol | 3.5.1.63 | - | -
Choline dehydrogenase | Choline + NAD+ => Betaine aldehyde + H+ + NADH | cytosol | 1.1.1.1 | k79_136_78 or k79_88_16 | -
D amino acid oxidase | D-Alanine + H2O + O2 => Hydrogen peroxide + Ammonium + Pyruvate | cytosol | 1.4.3.19, 1.4.3.3 | k79_54_15 | -
NH4OH dissociation | H+ + Ammonium hydroxide <=> H2O + Ammonium | cytosol | - | - | -

Genes: k79_136_78, k79_88_16, k79_54_15

Subsystem: Other Amino Acid Metabolism